EMBL GEMs Rothia dentocariosa ATCC 17931: Sulfur metabolism
Organism: Rothia dentocariosa ATCC 17931
3 reactions and 3 genes.
The model file names no subsystems; reactions are grouped by the subsystem or pathway that their identifiers have in BiGG, VMH, KEGG or MetaCyc, so a group may be only a fragment of its pathway.

1. Aminoacetaldehyde oxidation (ALDD31)
   Aminoacetaldehyde + H2O + NAD+ -> Glycine + 2 H+ + NADH  (cytosol)
   Genes: HMPREF0733_RS06840 [WP_013398638_1]

2. MSHAMID
   H2O + Bimane conjugated mycothiol (mtb) -> 1D-myo-inositol 2-deoxy-D-glucopyranoside + Acetyl-cystine-bimane  (cytosol)
   Genes: mca [WP_013398584_1]

3. Mycothiol synthase (MSHS)
   Acetyl-CoA + Cys-1D-myo-inositol 2-deoxy-D-glucopyranoside -> CoA + Mycothiol (reduced)  (cytosol)
   Genes: mshD [WP_013397657_1]